filtered-Reactions.tbl (DriesClose/Validation-PaRMMoSaHN): Exchange and demand reactions
Organism: an organism or community that the file does not name
177 reactions.

Boundary reactions, extracellular space, leaves the system: TRHL; Glycochenodeoxycholate; Chenodiol; Glycocholate; Cholate; Heme; Ornithine; Choline; D-Ribose; Galactose; Putrescine; Xylose; Maltose; Taurine; L-Arabinose; Spermidine; BET; Cytidine; Uridine; Guanosine; L-Malate; Citrate; Inosine; Adenosine; Pyruvate; N-Acetyl-D-glucosamine; D-Alanine; Arsenite; Cd2+; CELB; Formate; D-Fructose; Fumarate; GABA; GLUM; GLCN; Glycerol-3-phosphate; Glycerol; LACT; L-Lactate; Amylotriose; D-Mannose; D-Mannitol; Propionate; Puromycin; L-Rhamnose; Salicin; Sorbitol; D-Serine; Succinate; Sucrose; D-Galacturonate; Xanthosine; Butyrate; Ribitol; L-Fucose; L-Ascorbate; Deoxyguanosine; D-Lactate; Deoxyuridine; H2; Hg2+; L-Idonate; kdo2-lipid a; Maltotetraose; S-Adenosyl-L-methionine; Pb; 4-Hydroxyphenylacetate; D-Arabinose; CoA; Maltoheptaose; Maltodextrin; Xylitol; Agmatine; Oxalate; NAD; mql7; Menaquinone 7; methymenaquinol 7; methylmenaquinone 7; Stachyose; (2,1-beta-D-fructan); Deoxycholate; Lacto-N-biose; Folate; Maltotridecaose-e0; Maltooctaose-e0; Maltohexaose-e0; Maltoundecaose-e0; N-Acetyl-D-chondrosamine; (5beta,7alpha,12alpha)-7,12-dihydroxy-3-oxocholan-24-oate; (3beta,5beta,7alpha,12alpha)-3,7,12-trihydroxycholan-24-oate; Cellotetraose; Cellulose-e0; Xylan-b-1-4-e0; CO2; 5-Methylthio-D-ribose; Urea; (R)-1,2-Propanediol; 1,2-Propanediol; Acetaldehyde; HCN; DMSO; Methyl sulfide; Ethanol; Formaldehyde; D-Glyceraldehyde; H2O2; H2S; indol; Nitrous oxide; NO; Propanal; (CH3)3NO; MTTL; Methane; CO; Methanol; N2; hn; n-Butanol; Acetone; 1,3-Propanediol.

Boundary reactions, extracellular space, both ways: H2O; Glycine; Phosphate; L-Glutamate; D-Glucose; Mn2+; Zn2+; L-Lysine; L-Aspartate; L-Arginine; L-Glutamine; L-Histidine; L-Proline; Co2+; L-Valine; L-Threonine; Nitrate; Ni2+; Thiamin; fe3; H+; Uracil; XAN; Na+; L-Alanine; L-Methionine; BIOT; Riboflavin; L-Cysteine; L-Leucine; L-Isoleucine; L-Tyrosine; L-Phenylalanine; L-Serine; NH3; L-Asparagine; Ca2+; Cu2+; Fe2+; L-Inositol; K+; Molybdate; Sulfate; L-Tryptophan; Cl-; Mg; Niacin; O2; Acetate; Tetrahydrofolate; PAN; GSH.

Boundary reactions, cytosol, leaves the system: p-Cresol; Biomass.